Cardiolipin Biosynthesis CL(14:0/a-15:0/i-17:0/i-19:0) (SMP0202652, PW204345)

Organism: Homo sapiens
Category: Metabolite Pathway / Metabolic

Description
Cardiolipin (CL) is an important component of the inner mitochondrial membrane where it constitutes about 20% of the total lipid composition. It is essential for the optimal function of numerous enzymes that are involved in mitochondrial energy metabolism (Wikipedia). Cardiolipin biosynthesis occurs mainly in the mitochondria, but there also exists an alternative synthesis route for CDP-diacylglycerol that takes place in the endoplasmic reticulum. This second route may supplement this pathway. All membrane-localized enzymes are coloured dark green in the image. First, dihydroxyacetone phosphate (or glycerone phosphate) from glycolysis is used by the cytosolic enzyme glycerol-3-phosphate dehydrogenase [NAD(+)] to synthesize sn-glycerol 3-phosphate. Second, the mitochondrial outer membrane enzyme glycerol-3-phosphate acyltransferase esterifies an acyl-group to the sn-1 position of sn-glycerol 3-phosphate to form 1-acyl-sn-glycerol 3-phosphate (lysophosphatidic acid or LPA). Third, the enzyme 1-acyl-sn-glycerol-3-phosphate acyltransferase converts LPA into phosphatidic acid (PA or 1,2-diacyl-sn-glycerol 3-phosphate) by esterifying an acyl-group to the sn-2 position of the glycerol backbone. PA is then transferred to the inner mitochondrial membrane to continue cardiolipin synthesis. Fourth, magnesium-dependent phosphatidate cytidylyltransferase catalyzes the conversion of PA into CDP-diacylglycerol. Fifth, CDP-diacylglycerol--glycerol-3-phosphate 3-phosphatidyltransferase synthesizes phosphatidylglycerophosphate (PGP). Sixth, phosphatidylglycerophosphatase and protein-tyrosine phosphatase dephosphorylates PGP to form phosphatidylglycerol (PG). Last, cardiolipin synthase catalyzes the synthesis of cardiolipin by transferring a phosphatidyl group from a second CDP-diacylglycerol to PG. It requires a divalent metal cation cofactor.

Proteins
Glycerol-3-phosphate dehydrogenase [NAD(+)], cytoplasmic (GPD1, P21695); 1-Acyl-sn-glycerol-3-phosphate acyltransferase epsilon (AGPAT5, Q9NUQ2); Phosphatidate cytidylyltransferase 2 (CDS2, O95674); CDP-diacylglycerol--glycerol-3-phosphate 3-phosphatidyltransferase, mitochondrial (PGS1, Q32NB8); Phosphatidylglycerophosphatase and protein-tyrosine phosphatase 1 (PTPMT1, Q8WUK0); Cardiolipin synthase (CRLS1, Q9UJA2); Glycerol-3-phosphate acyltransferase

Genes in the diagram
GPAM

Metabolites
Anteisopentadecanoyl-CoA; CDP-DG(i-17:0/i-19:0); Coenzyme A; Cytidine monophosphate; Cytidine triphosphate; Dihydroxyacetone phosphate; Glycerol 3-phosphate; Hydrogen Ion; LysoPA(14:0/0:0); NAD; NADH; PG(16:0/16:0); Phosphate; Pyrophosphate; Tetradecanoyl-CoA ; Water

Reactions among these elements
1. Dihydroxyacetone phosphate + NADH => Glycerol 3-phosphate + NAD; catalyst: Glycerol-3-phosphate dehydrogenase [NAD(+)], cytoplasmic (GPD1)
2. Tetradecanoyl-CoA  + Glycerol 3-phosphate => Coenzyme A + LysoPA(14:0/0:0); catalyst: Glycerol-3-phosphate acyltransferase (GPAM), glycerol-3-phosphate acyltransferase

References
PMID 16678169, PMID 21173190, PMID 22409430, PMID 16460752, PMID 24549054, PMID 7772607, PMID 14702039, PMID 17974005